RNA degradation - Proteus mirabilis HI4320
KEGG pathway pmr03018
Organism: Proteus mirabilis HI4320 (Prokaryotes > Bacteria > Enterobacteria > Proteus)
Projected from a reference pathway through KEGG orthologs, so not all of it need apply to this organism.
Class: Genetic Information Processing > Folding, sorting and degradation

The correct processing, quality control and turnover of cellular RNA molecules are critical to many aspects in the expression of genetic information. In eukaryotes, two major pathways of mRNA decay exist and both pathways are initiated by poly(A) shortening of the mRNA. In the 5' to 3' pathway, this is followed by decapping which then permits the 5' to 3' exonucleolytic degradation of transcripts. In the 3' to 5' pathway, the exosome, a large multisubunit complex, plays a key role. The exosome exists in archaeal cells, too. In bacteria, endoribonuclease E, a key enzyme involved in RNA decay and processing, organizes a protein complex called degradosome. RNase E or R interacts with the phosphate-dependent exoribonuclease polynucleotide phosphorylase, DEAD-box helicases, and additional factors in the RNA-degrading complex.

Genes
  nudH (PMI2321): (di)nucleoside polyphosphate hydrolase [K08311; EC 3.6.1.-]
  rne (PMI0852): ribonuclease E [K08300; EC 3.1.26.12]
  rhlB (PMI3312): ATP-dependent RNA helicase [K03732; EC 5.6.2.7]
  eno (PMI0221): enolase [K01689; EC 4.2.1.11]
  pnp (PMI3422): polyribonucleotide nucleotidyltransferase [K00962; EC 2.7.7.8]
  rhlE (PMI0620): putative ATP-dependent RNA helicase [K11927; EC 5.6.2.7]
  rnr (PMI3372): ribonuclease R [K12573; EC 3.1.13.1]
  deaD (PMI3424): cold-shock DEAD box protein A (ATP-dependent RNA helicase) [K05592; EC 5.6.2.7]
  recQ (PMI3345): ATP-dependent DNA helicase [K03654; EC 5.6.2.4]
  rho (PMI3314): transcription termination factor Rho [K03628]
  pfkA (PMI3203): 6-phosphofructokinase [K00850; EC 2.7.1.11]
  dnaK (PMI0009): chaperone protein DnaK (heat shock protein 70) [K04043]
  groL (PMI2543): 60 Kda chaperonin [K04077; EC 5.6.1.7]
  hfq (PMI3365): protein Hfq (host factor-I protein) [K03666]
  ppk (PMI1578): polyphosphate kinase [K00937; EC 2.7.4.1]
  pcnB (PMI0198): poly(A) polymerase [K00970; EC 2.7.7.19]
